AGORA2 Escherichia coli EC1737: Sulfur metabolism
Organism: Escherichia coli EC1737
12 reactions and 21 genes.

1. S-Alkyl-L-cysteine S-oxide alkyl-sulfenate-lyase
   S-Alkyl-L-cysteine S-oxide <=> 2-aminoacrylic acid + Alkyl sulfenate  (cytosol)
   Genes: BD82_RS19665 or WP_001302355.1

2. thiol-containing-reductant:hydroperoxide oxidoreductase
   2 Aryl thiol + Hydroperoxide <=> Water + alcohol + Oxidized thiol-containing reductant (R-S-S-R)  (cytosol)
   Genes: WP_001068682.1 or WP_000152320.1

3. S-Methyl-3-phospho-1-thio-D-glycerate phosphohydrolase
   Water + S-Methyl-3-phospho-1-thio-D-glycerate <=> proton + S-Methyl-1-thio-D-glycerate + hydrogenphosphate  (cytosol)
   Genes: BD82_RS21460 or WP_000032691.1

4. Sulfoacetaldehyde acetyltransferase, EC 2.3.3.15
   hydrogenphosphate + Sulfoacetaldehyde => Acetyl phosphate + proton + Sulfite  (cytosol)
   Genes: WP_001285914.1 or BD82_RS00045

5. sulfite reductase (NADPH2), EC 1.8.1.2
   5 proton + 3 Nicotinamide adenine dinucleotide phosphate - reduced + Sulfite => 3 Water + Hydrogen sulfide + 3 Nicotinamide adenine dinucleotide phosphate  (cytosol)
   Genes: 1005539.3.3429_14.peg or 1005539.3.3430_15.peg

6. Thiosulfate thiol sulfurtransferase
   2 Reduced glutathione + thiosulfate(2-) <=> Oxidized glutathione + Hydrogen sulfide + Sulfite  (cytosol)
   Genes: WP_000144581.1

7. Thiosulfate Sulfurtransferase, EC 2.8.1.1
   hydrogen cyanide + thiosulfate(2-) <=> proton + Sulfite + thiocyanate  (cytosol)
   Genes: BD82_RS21670

8. Sulfate adenyltransferase, EC 2.7.7.4
   ATP + GTP + Water + sulfate => 5-adenylyl sulfate(2-) + GDP + hydrogenphosphate + Diphosphate  (cytosol)
   Genes: (BD82_RS18185 or WP_000372111.1) and BD82_RS18180

9. Taurine dioxygenase, EC 1.14.11.17
   2-Oxoglutarate + O2 + Taurine => Aminoacetaldehyde + Carbon dioxide + proton + Sulfite + Succinate  (cytosol)
   Genes: BD82_RS02070

10. FMN-dependent monooxygenase taurine
   Reduced FMN + O2 + Taurine => Aminoacetaldehyde + FMN + Water + proton + Sulfite  (cytosol)
   Genes: BD82_RS05310 or WP_000055981.1

11. AMP,sulfite:thioredoxin-disulfide oxidoreductase(adenosine-5-phosphosulfate-forming), EC 1.8.4.10
   Water + Phosphoadenosine phosphosulfate + Reduced thioredoxin => AMP + 2 proton + hydrogenphosphate + Sulfite + Oxidized thioredoxin  (cytosol)
   Genes: unknown gene and BD82_RS18240

12. Thioredoxin reductase (EC 1.8.1.9)
   proton + Nicotinamide adenine dinucleotide phosphate - reduced + Oxidized thioredoxin <=> Nicotinamide adenine dinucleotide phosphate + Reduced thioredoxin  (cytosol)
   Genes: BD82_RS05080 or WP_000537418.1